A KEGG organism pathway
Organism: Francisella tularensis subsp. tularensis NE061598 (Prokaryotes > Bacteria > other Gammaproteobacteria > Francisella)
Genes are placed on KEGG's reference pathway by orthology. The organism may not use every step.

Reactions
- L-Glutamate + L-Cysteine => gamma-L-Glutamyl-L-cysteine. ATP + L-Glutamate + L-Cysteine <=> ADP + Orthophosphate + gamma-L-Glutamyl-L-cysteine (R00894, EC 6.3.2.2). Catalysed by glutamate---cysteine ligase: NE061598_02030.
- L-Histidine => Histamine. L-Histidine <=> Histamine + CO2 (R01167, EC 4.1.1.22). Catalysed by histidine decarboxylase: NE061598_03805.

The pathway described above: Histidine metabolism - Francisella tularensis subsp. tularensis NE061598
KEGG pathway ftr00340
Class: Metabolism > Amino acid metabolism
